AGORA2 Escherichia coli KTE145: Vitamin A metabolism
Organism: Escherichia coli KTE145
4 reactions and 15 genes.

- NAD+ + All-trans-Retinol <-> H+ + NADH + All-trans-Retinal in the cytosol. Retinol Dehydrogenase (All-Trans) (EC 1.1.1.1, 1.1.1.105), encoded by WK5_RS18990 or WK5_RS20680 or WK5_RS04335 or WK5_RS15215 or WP_001288714.1 or WP_000737378.1 or WP_000234751.1 or WP_001519241.1 or WK5_RS02860 or WK5_RS16065 or WK5_RS00760 or WP_001058819.1.
- All-trans-Retinol <-> 11-cis-retinol in the cytosol. Retinol Isomerase (11-Cis) (EC 5.2.1.7), encoded by WP_001216325.1.
- Palmitoyl-CoA (n-C16:0CoA) + 11-cis-retinol <-> 11-Cis-Retinyl-Palmitate + CoA in the cytosol. Long-Chain-Alcohol O-Fatty-Acyltransferase (EC 2.3.1.75, 2.3.1.76, 2.3.1.135), encoded by WK5_RS10995 or WP_000086709.1.
- Acyl coenzyme A + All-trans-Retinol <-> Retinyl Ester + CoA + H+ in the cytosol. Acyl-CoA:retinol O-acyltransferase, encoded by WP_000086709.1 or WK5_RS10995.

Genes: WK5_RS10995, WP_000086709.1, WK5_RS18990, WK5_RS20680, WK5_RS04335, WK5_RS15215, WP_001288714.1, WP_000737378.1, WP_000234751.1, WP_001519241.1, WK5_RS02860, WK5_RS16065, WK5_RS00760, WP_001058819.1, WP_001216325.1